The Consensus Genome-Scale Metabolic Model of Yeast (hongzhonglu/digital_cell_course): Tyrosine metabolism
Organism: Saccharomyces cerevisiae S288C
9 reactions and 7 genes.

1. aldehyde dehydrogenase (tryptophol, NAD), EC 1.1.1.-, 1.1.1.1, 1.1.1.284
   H+ + indol-3-ylacetaldehyde + NADH → NAD + tryptophol  (cytoplasm)
   Genes: ADH5 or SFA1 or ADH1
   Evidence: PMID 12702265

2. aldehyde dehydrogenase (tryptophol, NAD), EC 1.1.1.1
   H+ + indol-3-ylacetaldehyde + NADH → NAD + tryptophol  (mitochondrion)
   Genes: ADH4 or ADH3
   Evidence: PMID 12499363

3. tyrosine transaminase, EC 2.6.1.39, 2.6.1.57
   3-(4-hydroxyphenyl)pyruvate + L-glutamate ⇌ 2-oxoglutarate + L-tyrosine  (cytoplasm)
   Genes: ARO8
   Evidence: PMID 9491082, 9491083

4. tyrosine transaminase, EC 2.6.1.1
   3-(4-hydroxyphenyl)pyruvate + L-glutamate → 2-oxoglutarate + L-tyrosine  (peroxisome)
   Genes: AAT2

5. acid phosphatase / phosphotransferase
   H2O + O(4)-phospho-L-tyrosine → L-tyrosine + phosphate  (cytoplasm)
   Note: added after the Biolog update (PR #149); rhea:30863;O(4)-phospho-L-tyrosine_P Source

6. 4-Hydroxyphenylpyruvate:oxygen oxidoreductase (hydroxylating,decarboxylating), EC 1.13.11.27
   3-(4-hydroxyphenyl)pyruvate + oxygen → carbon dioxide + homogentisate  (cytoplasm)
   Note: added after the Biolog update (PR #149); rhea:16189;L-tyrosine_N Source

7. Homogentisate:oxygen 1,2-oxidoreductase (decyclizing), EC 1.13.11.5
   oxygen + homogentisate → H+ + 4-maleylacetoacetate  (cytoplasm)
   Note: added after the Biolog update (PR #149); rhea:15449;L-tyrosine_N Source

8. 4-Maleylacetoacetate cis-trans-isomerase, EC 5.2.1.2
   4-maleylacetoacetate → 4-fumarylacetoacetate  (cytoplasm)
   Note: added after the Biolog update (PR #149); rhea:14817;L-tyrosine_N Source

9. 4-fumarylacetoacetate fumarylhydrolase, EC 3.7.1.2
   H2O + 4-fumarylacetoacetate → fumarate + H+ + acetoacetate  (cytoplasm)
   Note: added after the Biolog update (PR #149); rhea:10244;L-tyrosine_N Source

Genes: ADH5, SFA1, ADH1, ADH4, ADH3, ARO8, AAT2